Phenylalanine, tyrosine and tryptophan biosynthesis in Saccharomyces cerevisiae S288C
Subsystem of Model Exported from COBRA Toolbox (hongzhonglu/yeast_GEM_multi_omics_analysis), a genome-scale metabolic model of Saccharomyces cerevisiae S288C. It holds 17 reactions and 13 genes.

1. 2-deoxy-D-arabino-heptulosonate 7-phosphate synthetase
   D-erythrose 4-phosphate + H2O + phosphoenolpyruvate → 7-phospho-2-dehydro-3-deoxy-D-arabino-heptonic acid + phosphate  (cytoplasm)
   Genes: ARO3 [YDR035W] or ARO4 [YBR249C]

2. 3-deoxy-D-arabino-heptulosonate 7-phosphate synthetase
   D-erythrose 4-phosphate + H2O + phosphoenolpyruvate → 7-phospho-2-dehydro-3-deoxy-D-arabino-heptonic acid + phosphate  (cytoplasm)
   Genes: ARO4 [YBR249C] or ARO3 [YDR035W]

3. 3-dehydroquinate synthase
   7-phospho-2-dehydro-3-deoxy-D-arabino-heptonic acid → 3-dehydroquinate + phosphate  (cytoplasm)
   Genes: ARO1 [YDR127W]

4. 3-dehydroquinate dehydratase
   3-dehydroquinate → 3-dehydroshikimate + H2O  (cytoplasm)
   Genes: ARO1 [YDR127W]

5. shikimate dehydrogenase
   3-dehydroshikimate + H+ + NADPH → NADP(+) + shikimate  (cytoplasm)
   Genes: ARO1 [YDR127W]

6. prephenate dehydrogenase (NADP)
   NADP(+) + prephenate → 3-(4-hydroxyphenyl)pyruvate + CO2 + NADPH  (cytoplasm)
   Genes: TYR1 [YBR166C]

7. shikimate kinase
   ATP + shikimate → 3-phosphoshikimic acid + ADP + H+  (cytoplasm)
   Genes: ARO1 [YDR127W]

8. 3-phosphoshikimate 1-carboxyvinyltransferase
   3-phosphoshikimic acid + phosphoenolpyruvate → 5-O-(1-carboxyvinyl)-3-phosphoshikimic acid + phosphate  (cytoplasm)
   Genes: ARO1 [YDR127W]

9. chorismate synthase
   5-O-(1-carboxyvinyl)-3-phosphoshikimic acid → chorismate + phosphate  (cytoplasm)
   Genes: ARO2 [YGL148W]

10. anthranilate synthase
   chorismate + L-glutamine → anthranilate + H+ + L-glutamate + pyruvate  (cytoplasm)
   Genes: TRP2 [YER090W] and TRP3 [YKL211C]

11. anthranilate phosphoribosyltransferase
   anthranilate + PRPP → diphosphate + N-(5-phospho-beta-D-ribosyl)anthranilate  (cytoplasm)
   Genes: TRP4 [YDR354W]

12. phosphoribosylanthranilate isomerase
   N-(5-phospho-beta-D-ribosyl)anthranilate → 1-(2-carboxyphenylamino)-1-deoxy-D-ribulose 5-phosphate  (cytoplasm)
   Genes: TRP1 [YDR007W]

13. indole-3-glycerol-phosphate synthase
   1-(2-carboxyphenylamino)-1-deoxy-D-ribulose 5-phosphate + H+ → 1-C-(indol-3-yl)glycerol 3-phosphate + CO2 + H2O  (cytoplasm)
   Genes: TRP3 [YKL211C]

14. tryptophan synthase (indoleglycerol phosphate)
   1-C-(indol-3-yl)glycerol 3-phosphate + L-serine → glyceraldehyde 3-phosphate + H2O + L-tryptophan  (cytoplasm)
   Genes: TRP5 [YGL026C]

15. phenylalanine transaminase
   2-oxoglutarate + L-phenylalanine ⇌ keto-phenylpyruvate + L-glutamate  (cytoplasm)
   Genes: ARO8 [YGL202W]
   Note: MetaNetX ID curated (PR #220)

16. chorismate mutase
   chorismate → prephenate  (cytoplasm)
   Genes: ARO7 [YPR060C]

17. prephenate dehydratase
   H+ + prephenate → CO2 + H2O + keto-phenylpyruvate  (cytoplasm)
   Genes: PHA2 [YNL316C]
   Note: MetaNetX ID curated (PR #220)